Phospholipid Biosynthesis CL(14:0/16:0/14:0/19:0cycw7) (SMP0582312, PW617802)

Organism: Escherichia coli SE15
Category: Metabolite Pathway / Metabolic
Propagated by homology from PW001035

Summary
Phospholipids are membrane components in E. coli. The major phospholipids of E. coli are phosphatidylethanolamine, phosphatidylglycerol, and cardiolipin. All phospholipids contain sn-glycerol-3-phosphate esterified with fatty acids at the sn-1 and sn-2 positions. The reaction starts from a glycerone phosphate (dihydroxyacetone phosphate) produced in glycolysis. The glycerone phosphate is transformed into an sn-glycerol 3-phosphate (glycerol 3 phosphate) by NADPH-driven glycerol-3-phosphate dehydrogenase. sn-Glycerol 3-phosphate is transformed to a 1-acyl-sn-glycerol 3-phosphate (lysophosphatidic acid). This can be achieved by an sn-glycerol-3-phosphate acyltransferase that interacts either with a long-chain acyl-CoA or with an acyl-[acp]. The 1-acyl-sn-glycerol 3-phosphate is transformed into a 1,2-diacyl-sn-glycerol 3-phosphate (phosphatidic acid) through a 1-acylglycerol-3-phosphate O-acyltransferase. This compound is then converted into a CPD-diacylglycerol through a CTP phosphatidate cytididyltransferase. CPD-diacylglycerol can be transformed either into an L-1-phosphatidylserine or an L-1-phosphatidylglycerol-phosphate through a phosphatidylserine synthase or a phosphatidylglycerophosphate synthase, respectively. The L-1-phosphatidylserine transforms into L-1-phosphatidylethanolamine through a phosphatidylserine decarboxylase. On the other hand, L-1-phosphatidylglycerol-phosphate gets transformed into an L-1-phosphatidyl-glycerol through a phosphatidylglycerophosphatase. These 2 products combine to produce a cardiolipin and an ethanolamine. The L-1 phosphatidyl-glycerol can also interact with cardiolipin synthase resulting in a glycerol and a cardiolipin.

References
PMID 8041620, PMID 9278503, PMID 16738553, PMID 10074094, PMID 6251087, PMID 6997313, PMID 1557036, PMID 2995358, PMID 2002065, PMID 9205837, PMID 3042771, PMID 7610040, PMID 3003065, PMID 8195097, PMID 9097040, PMID 2846511, PMID 8940025